adenine salvage in an organism or community that the file does not name
Subsystem of Pelethenecus_faecipullorum_corn_gapFilled_adapted (ParkinsonLab/Chicken_microbiome), a genome-scale metabolic model of an organism or community that the file does not name. It holds 9 reactions and 2 genes.

1. AMP:diphosphate phospho-D-ribosyltransferase (rxn00139_c0), EC 2.4.2.7
   PRPP + Adenine -> H+ + AMP + PPi  (cytosol)
   Genes: k141_119_58695_58162 or k141_76_27839_27330

2. IMP:diphosphate phospho-D-ribosyltransferase (rxn00836_c0), EC 2.4.2.8
   PRPP + HYXN -> H+ + PPi + IMP  (cytosol)
   Genes: k141_119_58695_58162

3. GMP:diphosphate 5-phospho-alpha-D-ribosyltransferase (rxn00915_c0), EC 2.4.2.7
   PRPP + Guanine -> H+ + PPi + GMP  (cytosol)
   Genes: k141_119_58695_58162 or k141_76_27839_27330

4. XMP:pyrophosphate phosphoribosyltransferase (rxn01544_c0), EC 2.4.2.8
   PRPP + XAN -> H+ + PPi + XMP  (cytosol)
   Genes: k141_119_58695_58162

5. 1-(5'-Phosphoribosyl)-5-amino-4-imidazolecarboxamide:pyrophosphate phosphoribosyltransferase (rxn03039_c0), EC 2.4.2.7
   PRPP + 5-Amino-4-imidazolecarboxyamide -> H+ + PPi + AICAR  (cytosol)
   Genes: k141_76_27839_27330

6. adenine phosphoribosyltransferase (rxn12778_c0), EC 2.4.2.7
   H+ + PPi + AICAR <-> PRPP + C04051  (cytosol)
   Genes: k141_76_27839_27330

7. 6-thioinosine 5'-monophosphate:diphosphate phospho-D-ribosyltransferase (rxn11765_c0), EC 2.4.2.8
   PRPP + Mercaptopurine <-> PPi + 6-Thioinosine 5'-monophosphate  (cytosol)
   Genes: k141_119_58695_58162

8. 6-methylthiopurine 5'-monophosphate ribonucleotide:diphosphate phospho-D-ribosyltransferase (rxn11766_c0), EC 2.4.2.8
   PRPP + 6-Methylmercaptopurine -> PPi + 6-Methylthioinosine-5'-monophosphate  (cytosol)
   Genes: k141_119_58695_58162

9. 6-thioguanosine monophosphate:diphosphate phospho-D-ribosyltransferase (rxn11773_c0), EC 2.4.2.8
   PRPP + Thioguanine <-> PPi + 6-Thioguanosine monophosphate  (cytosol)
   Genes: k141_119_58695_58162

Genes: k141_119_58695_58162, k141_76_27839_27330